KBase model GCF_000017565.1: Cysteine and methionine metabolism
Organism: Parvibaculum lavamentivorans DS-1
21 reactions and 21 genes.
The model file names no subsystems; reactions are grouped by the subsystem or pathway that their identifiers have in BiGG, VMH, KEGG or MetaCyc, so a group may be only a fragment of its pathway.

- Acetyl-CoA + L-Serine -> CoA + O-Acetyl-L-serine in the cytosol. acetyl-CoA:L-serine O-acetyltransferase (EC 2.3.1.30), encoded by PLAV_RS13295.
- H2S + O-Acetyl-L-serine -> Acetate + L-Cysteine in the cytosol. O3-acetyl-L-serine:hydrogen-sulfide 2-amino-2-carboxyethyltransferase (EC 2.5.1.47, 2.5.1.65), encoded by PLAV_RS15195 and PLAV_RS18530.
- H2O + L-Cysteine -> NH3 + Pyruvate + H+ + H2S in the cytosol. L-Cysteine hydrogen-sulfide-lyase (deaminating; pyruvate-forming) (EC 4.1.99.1, 4.4.1.1, 4.4.1.28), encoded by PLAV_RS15160.
- H2S + O-Succinyl-L-homoserine -> Succinate + Homocysteine in the cytosol. O4-succinyl-L-homoserine:hydrogen sulfide S-(3-amino-3-carboxypropyl)transferase (EC 2.5.1.-, 2.5.1.48), encoded by PLAV_RS14890.
- Homocysteine + 5-Methyltetrahydropteroyltri-L-glutamate <-> L-Methionine + Tetrahydropteroyltri-L-glutamate in the cytosol. 5-Methyltetrahydropteroyltri-L-glutamate:L-homocysteine S-methyltransferase (EC 2.1.1.14), encoded by PLAV_RS03090.
- H2O + ATP + L-Methionine -> Phosphate + PPi + S-Adenosyl-L-methionine + H+ in the cytosol. ATP:L-methionine S-adenosyltransferase (EC 2.5.1.6), encoded by PLAV_RS18375.
- S-Adenosyl-L-methionine + H+ -> CO2 + S-Adenosylmethioninamine in the cytosol. S-adenosyl-L-methionine carboxy-lyase [(5-deoxy-5-adenosyl)(3-aminopropyl)methylsulfonium-forming] (EC 4.1.1.50), encoded by PLAV_RS02970.
- Putrescine + S-Adenosylmethioninamine -> H+ + 5-Methylthioadenosine + Spermidine in the cytosol. S-Adenosylmethioninamine:putrescine 3-aminopropyltransferase (EC 2.5.1.16), encoded by PLAV_RS02975.
- Phosphate + 5-Methylthioadenosine <-> Adenine + methylthioribose-1-phosphate in the cytosol. S-methyl-5'-thioadenosine:phosphate S-methyl-5-thio-alpha-D-ribosyl-transferase (EC 2.4.2.28), encoded by PLAV_RS11380.
- methylthioribose-1-phosphate <-> methylthioribulose-1-phosphate in the cytosol. 5-Methylthio-5-deoxy-D-ribose-1-phosphate ketol-isomerase (EC 5.3.1.23), encoded by PLAV_RS11390.
- methylthioribulose-1-phosphate -> H2O + 2,3-diketo5-methylthio-1-phosphopentane in the cytosol. S-Methyl-5-thio-D-ribulose-1-phosphate hydro-lyase (EC 4.2.1.109), encoded by PLAV_RS11395 and PLAV_RS09390.
- 2,3-diketo5-methylthio-1-phosphopentane <-> 2-Hydroxy-3-keto-5-methylthiopentenyl-1-phosphate in the cytosol. 2,3-diketo-5-methylthiopentyl-1-phosphate keto---enol-isomerase (EC 3.1.3.77, 5.3.2.5), encoded by PLAV_RS09400.
- H2O + 2-Hydroxy-3-keto-5-methylthiopentenyl-1-phosphate -> Phosphate + 1,2-dihydroxy-3-keto-5-methylthiopentene in the cytosol. 2-hydroxy-5-(methylthio)-3-oxopent-1-enyl phosphate phosphohydrolase (EC 3.1.3.77, 3.1.3.87), encoded by PLAV_RS09400.
- O2 + 1,2-dihydroxy-3-keto-5-methylthiopentene -> Formate + 2 H+ + 4-methylthio 2-oxobutyrate in the cytosol. 1,2-dihydroxy-5-(methylthio)pent-1-en-3-one:oxygen oxidoreductase (formate-forming) (EC 1.13.11.54), encoded by PLAV_RS09395.
- L-Glutamate + 4-methylthio 2-oxobutyrate <-> 2-Oxoglutarate + L-Methionine in the cytosol. 2-keto-4-methylthiobutyrate transamination (EC 2.6.1.5, 2.6.1.57), encoded by PLAV_RS16485.
- H2O + L-Methionine + trdox <-> L-Methionine S-oxide + trdrd in the cytosol. L-methionine:oxidized-thioredoxin S-oxidoreductase (EC 1.8.4.13, 1.8.4.14), encoded by PLAV_RS07715 and PLAV_RS10915.
- H2S2O3 + O-Acetyl-L-homoserine + trdrd -> Acetate + H+ + Sulfite + Homocysteine + trdox in the cytosol. O-acetyl-L-homoserine acetate-lyase (L-homocysteine forming), encoded by PLAV_RS14890.
- H2O + S-Adenosyl-homocysteine <-> Homocysteine + Adenosine in the cytosol. S-Adenosyl-L-homocysteine hydrolase (EC 3.3.1.1), encoded by PLAV_RS00615.
- Homocysteine + 5-Methyltetrahydrofolate -> L-Methionine + Tetrahydrofolate in the cytosol. 5-Methyltetrahydrofolate:L-homocysteine S-methyltransferase (EC 2.1.1.13), no gene assigned.
- H2S + O-Acetyl-L-homoserine -> Acetate + Homocysteine in the cytosol. O-acetyl-L-homoserine:hydrogen sulfide S-(3-amino-3-carboxypropyl)transferase (EC 2.5.1.49, 4.2.99.10), encoded by PLAV_RS14890.
- Acetyl-CoA + L-Homoserine -> CoA + O-Acetyl-L-homoserine in the cytosol. Acetyl-CoA:L-homoserine O-acetyltransferase (EC 2.3.1.31), encoded by PLAV_RS08005 and PLAV_RS08000.